One subsystem of Kluyvera_ascorbata_ATCC_33433 (opencobra/cobratoolbox), a genome-scale metabolic model of Kluyvera ascorbata ATCC 33433: 3 reactions and 5 genes.

reaction | equation | compartment | EC | gene rule | PMID
Superoxide Dismutase | 2 H+ + 2 superoxide => Hydrogen peroxide + O2 | cytosol | 1.15.1.1 | g.241367.CDS.925 or g.241367.CDS.3060 | -
hydrogen peroxide reductase (thioredoxin) | Hydrogen peroxide + Reduced thioredoxin => 2 H2O + Oxidized thioredoxin | cytosol | 1.11.1.15, 1.11.1.16 | g.241367.CDS.3088 or g.241367.CDS.4419 | -
Hydrogen-Peroxide:Hydrogen-Peroxide Oxidoreductase Ec:1.11.1.6 | 2 Hydrogen peroxide => 2 H2O + O2 | cytosol | - | g.241367.CDS.513 or g.241367.CDS.513 | -

Genes: g.241367.CDS.925, g.241367.CDS.3060, g.241367.CDS.3088, g.241367.CDS.4419, g.241367.CDS.513

Subsystem: ROS detoxification